Cardiolipin Biosynthesis CL(16:1(9Z)/16:1(9Z)/18:2(9Z,12Z)/20:1(11Z)) (SMP0098724, PW099747)

Organism: Drosophila melanogaster
Category: Metabolic

Summary
Cardiolipin (CL) is an important component of the inner mitochondrial membrane where it constitutes about 20% of the total lipid composition. It is essential for the optimal function of numerous enzymes that are involved in mitochondrial energy metabolism (Wikipedia). Cardiolipin biosynthesis occurs mainly in the mitochondria, but there also exists an alternative synthesis route for CDP-diacylglycerol that takes place in the endoplasmic reticulum. This second route may supplement this pathway. All membrane-localized enzymes are coloured dark green in the image. First, dihydroxyacetone phosphate (or glycerone phosphate) from glycolysis is used by the cytosolic enzyme glycerol-3-phosphate dehydrogenase [NAD(+)] to synthesize sn-glycerol 3-phosphate. Second, the mitochondrial outer membrane enzyme glycerol-3-phosphate acyltransferase esterifies an acyl-group to the sn-1 position of sn-glycerol 3-phosphate to form 1-acyl-sn-glycerol 3-phosphate (lysophosphatidic acid or LPA). Third, the enzyme 1-acyl-sn-glycerol-3-phosphate acyltransferase converts LPA into phosphatidic acid (PA or 1,2-diacyl-sn-glycerol 3-phosphate) by esterifying an acyl-group to the sn-2 position of the glycerol backbone. PA is then transferred to the inner mitochondrial membrane to continue cardiolipin synthesis. Fourth, magnesium-dependent phosphatidate cytidylyltransferase catalyzes the conversion of PA into CDP-diacylglycerol. Fifth, CDP-diacylglycerol--glycerol-3-phosphate 3-phosphatidyltransferase synthesizes phosphatidylglycerophosphate (PGP). Sixth, phosphatidylglycerophosphatase and protein-tyrosine phosphatase dephosphorylates PGP to form phosphatidylglycerol (PG). Last, cardiolipin synthase catalyzes the synthesis of cardiolipin by transferring a phosphatidyl group from a second CDP-diacylglycerol to PG. It requires a divalent metal cation cofactor.

Steps
1. NADH + Dihydroxyacetone phosphate + Hydrogen Ion => NAD + Glycerol 3-phosphate; catalyst: Glycerol-3-phosphate dehydrogenase [NAD(+)], cytoplasmic (Gpdh)
2. Palmitoleyl-CoA + Glycerol 3-phosphate => Coenzyme A + LPA(16:1(9Z)/0:0); catalyst: BcDNA.GH07066 (mino)
3. LPA(16:1(9Z)/0:0) + Palmitoleyl-CoA => Coenzyme A + PA(16:1(9Z)/16:1(9Z)); catalyst: 1-acyl-sn-glycerol-3-phosphate acyltransferase (Agpat1)
4. Transport: PA(16:1(9Z)/16:1(9Z)) [Mitochondrial Outer Membrane] => PA(16:1(9Z)/16:1(9Z)) [Mitochondrial Inner Membrane]
5. Cytidine triphosphate + PA(16:1(9Z)/16:1(9Z)) => CDP-DG(16:1(9Z)/16:1(9Z)) + Pyrophosphate; catalyst: Phosphatidate cytidylyltransferase (CdsA-RA); EC 2.7.7.41
6. CDP-DG(16:1(9Z)/16:1(9Z)) + Glycerol 3-phosphate => Cytidine monophosphate + PGP(16:1(9Z)/16:1(9Z)); catalyst: CDP-diacylglycerol--glycerol-3-phosphate 3-phosphatidyltransferase (PL D); EC 2.7.8.5
7. PGP(16:1(9Z)/16:1(9Z)) + Water => PG(16:1(9Z)/16:1(9Z)) + Phosphate; catalyst: Phosphatidylglycerophosphatase and protein-tyrosine phosphatase 1 (PTPMT1)
8. CDP-DG(18:2(9Z,12Z)/20:1(11Z)) + PG(16:1(9Z)/16:1(9Z)) => Cytidine monophosphate + CL(16:1(9Z)/16:1(9Z)/18:2(9Z,12Z)/20:1(11Z)); catalyst: Probable cardiolipin synthase (CMP-forming) (CLS)

Linked pathways
Glycolysis via Dihydroxyacetone phosphate

Proteins
Phosphatidate cytidylyltransferase (CdsA-RA, B6IDT4); BcDNA.GH07066 (mino, Q9Y137); 1-acyl-sn-glycerol-3-phosphate acyltransferase (Agpat1, Q9VYJ4); Glycerol-3-phosphate dehydrogenase [NAD(+)], cytoplasmic (Gpdh, Q9VML0); CDP-diacylglycerol--glycerol-3-phosphate 3-phosphatidyltransferase (PL D, Q9VE36); Phosphatidylglycerophosphatase and protein-tyrosine phosphatase 1 (PTPMT1, Q9VCI6); Probable cardiolipin synthase (CMP-forming) (CLS, Q9VBN4)

Metabolites
CDP-DG(16:1(9Z)/16:1(9Z)); CDP-DG(18:2(9Z,12Z)/20:1(11Z)); CL(16:1(9Z)/16:1(9Z)/18:2(9Z,12Z)/20:1(11Z)); Coenzyme A; Cytidine monophosphate; Cytidine triphosphate; Dihydroxyacetone phosphate; Glycerol 3-phosphate; Hydrogen Ion; LPA(16:1(9Z)/0:0); NAD; NADH; PA(16:1(9Z)/16:1(9Z)); PG(16:1(9Z)/16:1(9Z)); PGP(16:1(9Z)/16:1(9Z)); Palmitoleyl-CoA; Phosphate; Pyrophosphate; Water